Pathway: Microbial metabolism in diverse environments - Rhodococcus sp. WMMA185 (part 2 of 2)
KEGG pathway rhw01120
Organism: Rhodococcus sp. WMMA185 (Prokaryotes > Bacteria > Actinomycetota > Rhodococcus)
The steps and any description are KEGG's general ones. This genome's genes are matched to them by orthology.

Further reactions
  D-Fructose 6-phosphate <=> D-Fructose 1,6-bisphosphate. Diphosphate + D-Fructose 6-phosphate <=> Orthophosphate + D-Fructose 1,6-bisphosphate (R00764, EC 2.7.1.90). Catalysed by ATP-dependent phosphofructokinase / diphosphate-dependent phosphofructokinase: BFN03_05315.
  D-Ribose 5-phosphate <=> 5-Phospho-alpha-D-ribose 1-diphosphate. ATP + D-Ribose 5-phosphate <=> AMP + 5-Phospho-alpha-D-ribose 1-diphosphate (R01049, EC 2.7.6.1). Catalysed by ribose-phosphate pyrophosphokinase: BFN03_01890.
  L-Serine <=> 5,10-Methylenetetrahydromethanopterin. L-Serine + 5,6,7,8-Tetrahydromethanopterin <=> 5,10-Methylenetetrahydromethanopterin + Glycine + H2O (R09099, EC 2.1.2.1). Catalysed by glycine hydroxymethyltransferase: BFN03_02190.
  2-Phospho-D-glycerate <=> 3-Phospho-D-glycerate (R01518, EC 5.4.2.11). Catalysed by 2,3-bisphosphoglycerate-dependent phosphoglycerate mutase: BFN03_12740; 2,3-bisphosphoglycerate-dependent phosphoglycerate mutase: BFN03_02615, BFN03_17650.
  alpha-D-Glucose 6-phosphate <=> beta-D-Fructose 6-phosphate (R02740, EC 5.3.1.9). Catalysed by glucose-6-phosphate isomerase: BFN03_01460.
  Homogentisate <=> 4-Maleylacetoacetate. Homogentisate + Oxygen <=> 4-Maleylacetoacetate (R02519, EC 1.13.11.5). Catalysed by homogentisate 1,2-dioxygenase: BFN03_00365.
  Maleylpyruvate <=> 3-Fumarylpyruvate (R03868, EC 5.2.1.4). Catalysed by maleylpyruvate isomerase: BFN03_18235.
  3,4-Dihydroxybenzoate <=> 3-Carboxy-cis,cis-muconate. 3,4-Dihydroxybenzoate + Oxygen <=> 3-Carboxy-cis,cis-muconate (R01631, EC 1.13.11.3). Catalysed by protocatechuate 3,4-dioxygenase, alpha subunit: BFN03_10680; protocatechuate 3,4-dioxygenase, beta subunit: BFN03_10675.
  4-Hydroxybenzoate <=> 3,4-Dihydroxybenzoate. 4-Hydroxybenzoate + Oxygen + NADPH + H+ <=> 3,4-Dihydroxybenzoate + NADP+ + H2O (R01298, EC 1.14.13.2). Catalysed by p-hydroxybenzoate 3-monooxygenase: BFN03_19575.
  S-(Hydroxymethyl)glutathione <=> S-Formylglutathione. S-(Hydroxymethyl)glutathione + NAD+ <=> S-Formylglutathione + NADH + H+ (R06983, EC 1.1.1.284). Catalysed by S-(hydroxymethyl)glutathione dehydrogenase / alcohol dehydrogenase: BFN03_10215.
  D-Gluconic acid <=> 6-Phospho-D-gluconate. ATP + D-Gluconic acid <=> ADP + 6-Phospho-D-gluconate (R01737, EC 2.7.1.12). Catalysed by gluconokinase: BFN03_00230.
  L-Aspartate 4-semialdehyde <=> (2S,4S)-4-Hydroxy-2,3,4,5-tetrahydrodipicolinate. L-Aspartate 4-semialdehyde + Pyruvate <=> (2S,4S)-4-Hydroxy-2,3,4,5-tetrahydrodipicolinate + H2O (R10147, EC 4.3.3.7). Catalysed by 4-hydroxy-tetrahydrodipicolinate synthase: BFN03_06095, BFN03_18970.
  Ectoine <=> 5-Hydroxyectoine. Ectoine + 2-Oxoglutarate + Oxygen <=> 5-Hydroxyectoine + Succinate + CO2 (R08050, EC 1.14.11.55). Catalysed by ectoine hydroxylase: BFN03_13990.
  3-Oxopimeloyl-CoA <=> Glutaryl-CoA. 3-Oxopimeloyl-CoA + CoA <=> Glutaryl-CoA + Acetyl-CoA (R05586, EC 2.3.1.16). Catalysed by acetyl-CoA acyltransferase: BFN03_06585.
  (S)-Allantoin <=> Allantoate. (S)-Allantoin + H2O <=> Allantoate (R02425, EC 3.5.2.5). Catalysed by allantoinase: BFN03_18305.
  Ammonia <=> L-Glutamine. ATP + L-Glutamate + Ammonia <=> ADP + Orthophosphate + L-Glutamine (R00253, EC 6.3.1.2). Catalysed by glutamine synthetase: BFN03_10035, BFN03_11895.
  Acrylic acid <=> Acrylamide. Acrylic acid + Ammonia <=> Acrylamide + H2O (R05551, EC 3.5.1.4). Catalysed by amidase: BFN03_03390, BFN03_10315, BFN03_17340.
  3'-Phosphoadenylyl sulfate <=> Adenylyl sulfate. 3'-Phosphoadenylyl sulfate + H2O <=> Adenylyl sulfate + Orthophosphate (R00508, EC 3.1.3.7). Catalysed by 3'(2'), 5'-bisphosphate nucleotidase: BFN03_11390; bifunctional oligoribonuclease and PAP phosphatase NrnA: BFN03_06005.
  Sulfite <=> Sulfate. Sulfite + Oxygen + H2O <=> Sulfate + Hydrogen peroxide (R00533, EC 1.8.3.1). Catalysed by sulfite oxidase: BFN03_14870.
  O-Succinyl-L-homoserine + Hydrogen sulfide <=> L-Homocysteine + Succinate (R01288, EC 2.5.1.48, 2.5.1.-). Catalysed by cystathionine gamma-synthase: BFN03_02105; O-succinylhomoserine sulfhydrylase: BFN03_13430.
  Thiosulfate <=> Sulfite. Thiosulfate + Cyanide ion <=> Sulfite + Thiocyanate (R01931, EC 2.8.1.1). Catalysed by thiosulfate/3-mercaptopyruvate sulfurtransferase: BFN03_01105, BFN03_14215.
  D-Glucose 1-phosphate <=> UDP-glucose. UTP + D-Glucose 1-phosphate <=> Diphosphate + UDP-glucose (R00289, EC 2.7.7.9). Catalysed by UTP--glucose-1-phosphate uridylyltransferase: BFN03_01615.
  O-Phospho-L-serine <=> L-Serine. O-Phospho-L-serine + H2O <=> L-Serine + Orthophosphate (R00582, EC 3.1.3.3). Catalysed by phosphoserine phosphatase: BFN03_05170.
  (R)-Lactate <=> Pyruvate. (R)-Lactate + NAD+ <=> Pyruvate + NADH + H+ (R00704, EC 1.1.1.28). Catalysed by D-lactate dehydrogenase: BFN03_01655.
  Ethanol <=> Acetaldehyde. Ethanol + NADP+ <=> Acetaldehyde + NADPH + H+ (R00746, EC 1.1.1.2). Catalysed by alcohol dehydrogenase (NADP+): BFN03_12935.
  Ethanol <=> Acetaldehyde. Ethanol + NAD+ <=> Acetaldehyde + NADH + H+ (R00754, EC 1.1.1.1). Catalysed by S-(hydroxymethyl)glutathione dehydrogenase / alcohol dehydrogenase: BFN03_10215; alcohol dehydrogenase, propanol-preferring: BFN03_13080.
  D-Fructose 1-phosphate <=> Glycerone phosphate. D-Fructose 1-phosphate <=> Glycerone phosphate + D-Glyceraldehyde (R02568, EC 4.1.2.13). Catalysed by fructose-bisphosphate aldolase, class II: BFN03_01340.
  alpha-D-Glucose <=> beta-D-Glucose (R01602, EC 5.1.3.3). Catalysed by aldose 1-epimerase: BFN03_13810.
  beta-D-Glucose <=> beta-D-Glucose 6-phosphate. ATP + beta-D-Glucose <=> ADP + beta-D-Glucose 6-phosphate (R01600, EC 2.7.1.2). Catalysed by glucokinase: BFN03_09645.
  beta-D-Glucose <=> beta-D-Glucose 6-phosphate. Polyphosphate + beta-D-Glucose <=> Polyphosphate + beta-D-Glucose 6-phosphate (R02187, EC 2.7.1.63). Catalysed by polyphosphate glucokinase: BFN03_06480.
  alpha-D-Glucose <=> alpha-D-Glucose 6-phosphate. ATP + alpha-D-Glucose <=> ADP + alpha-D-Glucose 6-phosphate (R01786, EC 2.7.1.2). Catalysed by glucokinase: BFN03_09645.
  alpha-D-Glucose <=> alpha-D-Glucose 6-phosphate. Polyphosphate + alpha-D-Glucose <=> Polyphosphate + alpha-D-Glucose 6-phosphate (R02189, EC 2.7.1.63). Catalysed by polyphosphate glucokinase: BFN03_06480.
  D-Glucose 1-phosphate <=> alpha-D-Glucose 6-phosphate (R00959, EC 5.4.2.2). Catalysed by phosphoglucomutase: BFN03_04925.
  Butanal <=> Butanoyl-CoA. Butanal + CoA + NAD+ <=> Butanoyl-CoA + NADH + H+ (R01172, EC 1.2.1.10). Catalysed by acetaldehyde dehydrogenase: BFN03_15230.
  myo-Inositol <=> 2,4,6/3,5-Pentahydroxycyclohexanone. myo-Inositol + NAD+ <=> 2,4,6/3,5-Pentahydroxycyclohexanone + NADH + H+ (R01183, EC 1.1.1.18). Catalysed by myo-inositol 2-dehydrogenase / D-chiro-inositol 1-dehydrogenase: BFN03_04085.
  2,4,6/3,5-Pentahydroxycyclohexanone <=> 3D-3,5/4-Trihydroxycyclohexane-1,2-dione. 2,4,6/3,5-Pentahydroxycyclohexanone <=> 3D-3,5/4-Trihydroxycyclohexane-1,2-dione + H2O (R02782, EC 4.2.1.44). Catalysed by inosose dehydratase: BFN03_04080.
  3D-3,5/4-Trihydroxycyclohexane-1,2-dione <=> 5-Deoxy-D-glucuronate. 3D-3,5/4-Trihydroxycyclohexane-1,2-dione + H2O <=> 5-Deoxy-D-glucuronate (R08603, EC 3.7.1.22). Catalysed by 3D-(3,5/4)-trihydroxycyclohexane-1,2-dione acylhydrolase (decyclizing): BFN03_04035.
  5-Deoxy-D-glucuronate <=> 2-Deoxy-5-keto-D-gluconic acid (R08503, EC 5.3.1.30). Catalysed by 5-deoxy-glucuronate isomerase: BFN03_04040.
  2-Deoxy-5-keto-D-gluconic acid <=> 2-Deoxy-5-keto-D-gluconic acid 6-phosphate. 2-Deoxy-5-keto-D-gluconic acid + ATP <=> 2-Deoxy-5-keto-D-gluconic acid 6-phosphate + ADP (R05661, EC 2.7.1.92). Catalysed by 5-dehydro-2-deoxygluconokinase: BFN03_04050.
  Benzoyl phosphate <=> Benzoate. Benzoyl phosphate + H2O <=> Benzoate + Orthophosphate (R01421, EC 3.6.1.7). Catalysed by acylphosphatase: BFN03_05545.
  Cholesterol <=> Cholest-4-en-3-one. Cholesterol + Oxygen <=> Cholest-4-en-3-one + Hydrogen peroxide (R01459, EC 1.1.3.6). Catalysed by cholesterol oxidase: BFN03_03830, BFN03_16495, BFN03_16500.
  Cholest-4-en-3-one <=> Delta4-Dafachronic acid. Cholest-4-en-3-one + 6 Reduced ferredoxin + 6 H+ + 3 Oxygen <=> Delta4-Dafachronic acid + 6 Oxidized ferredoxin + 4 H2O (R11357, EC 1.14.15.29). Catalysed by cholest-4-en-3-one 26-monooxygenase: BFN03_14725.
  Delta4-Dafachronic acid <=> (25S)-3-Oxocholest-4-en-26-oyl-CoA. ATP + Delta4-Dafachronic acid + CoA <=> AMP + Diphosphate + (25S)-3-Oxocholest-4-en-26-oyl-CoA (R10770, EC 6.2.1.42). Catalysed by 3-oxocholest-4-en-26-oate---CoA ligase: BFN03_14680.
  (25S)-3-Oxocholest-4-en-26-oyl-CoA <=> 3-Oxocholest-4,24-dien-26-oyl-CoA. (25S)-3-Oxocholest-4-en-26-oyl-CoA + Acceptor <=> 3-Oxocholest-4,24-dien-26-oyl-CoA + Reduced acceptor (R13463, EC 1.3.99.-). Catalysed by 3-oxocholest-4-en-26-oyl-CoA dehydrogenase alpha subunit: BFN03_14660; 3-oxocholest-4-en-26-oyl-CoA dehydrogenase beta subunit: BFN03_14665.
  Cholest-4-en-3-one <=> (25R)-3-Oxocholest-4-en-26-oate. Cholest-4-en-3-one + 6 Reduced [2Fe-2S] ferredoxin + 3 Oxygen <=> (25R)-3-Oxocholest-4-en-26-oate + 6 Oxidized [2Fe-2S] ferredoxin + 4 H2O (R11361, EC 1.14.15.28). Catalysed by cholest-4-en-3-one 26-monooxygenase: BFN03_15100.
  (25R)-3-Oxocholest-4-en-26-oate <=> (25R)-3-Oxocholest-4-en-26-oyl-CoA. (25R)-3-Oxocholest-4-en-26-oate + ATP + CoA <=> (25R)-3-Oxocholest-4-en-26-oyl-CoA + AMP + Diphosphate (R13461, EC 6.2.1.42). Catalysed by 3-oxocholest-4-en-26-oate---CoA ligase: BFN03_14680.
  Pyridoxamine <=> Pyridoxal. Pyridoxamine + H2O + Oxygen <=> Pyridoxal + Ammonia + Hydrogen peroxide (R01710, EC 1.4.3.5). Catalysed by pyridoxamine 5'-phosphate oxidase: BFN03_01815, BFN03_13820.
  Pyridoxine <=> Pyridoxal. Pyridoxine + Oxygen <=> Pyridoxal + Hydrogen peroxide (R01711, EC 1.4.3.5). Catalysed by pyridoxamine 5'-phosphate oxidase: BFN03_01815, BFN03_13820.
  L-Homoserine <=> O-Phospho-L-homoserine. ATP + L-Homoserine <=> ADP + O-Phospho-L-homoserine (R01771, EC 2.7.1.39). Catalysed by homoserine kinase: BFN03_11245.
  O-Phospho-L-homoserine <=> L-Threonine. O-Phospho-L-homoserine + H2O <=> L-Threonine + Orthophosphate (R01466, EC 4.2.3.1). Catalysed by threonine synthase: BFN03_11250.
  L-Homoserine <=> L-Aspartate 4-semialdehyde. L-Homoserine + NAD+ <=> L-Aspartate 4-semialdehyde + NADH + H+ (R01773, EC 1.1.1.3). Catalysed by homoserine dehydrogenase: BFN03_11255.
  L-Homoserine <=> L-Aspartate 4-semialdehyde. L-Homoserine + NADP+ <=> L-Aspartate 4-semialdehyde + NADPH + H+ (R01775, EC 1.1.1.3). Catalysed by homoserine dehydrogenase: BFN03_11255.
  L-Homoserine <=> O-Succinyl-L-homoserine. Succinyl-CoA + L-Homoserine <=> CoA + O-Succinyl-L-homoserine (R01777, EC 2.3.1.46). Catalysed by homoserine O-acetyltransferase/O-succinyltransferase: BFN03_03985.
  Androstenedione <=> Androsta-1,4-diene-3,17-dione. Androstenedione + Acceptor <=> Androsta-1,4-diene-3,17-dione + Reduced acceptor (R09884, EC 1.3.99.4). Catalysed by 3-oxosteroid 1-dehydrogenase: BFN03_15240.
  Androsta-1,4-diene-3,17-dione <=> 9alpha-Hydroxyandrosta-1,4-diene-3,17-dione. Androsta-1,4-diene-3,17-dione + 2 Reduced ferredoxin + 2 H+ + Oxygen <=> 9alpha-Hydroxyandrosta-1,4-diene-3,17-dione + 2 Oxidized ferredoxin + H2O (R09860, EC 1.14.15.30). Catalysed by 3-ketosteroid 9alpha-monooxygenase subunit A: BFN03_15205; 3-ketosteroid 9alpha-monooxygenase subunit B: BFN03_03160.
  3-Hydroxy-9,10-secoandrosta-1,3,5(10)-triene-9,17-dione <=> 3,4-Dihydroxy-9,10-secoandrosta-1,3,5(10)-triene-9,17-dione. 3-Hydroxy-9,10-secoandrosta-1,3,5(10)-triene-9,17-dione + Reduced FMN + Oxygen <=> 3,4-Dihydroxy-9,10-secoandrosta-1,3,5(10)-triene-9,17-dione + FMN + H2O (R09819, EC 1.14.14.12). Catalysed by 3-hydroxy-9,10-secoandrosta-1,3,5(10)-triene-9,17-dione monooxygenase: BFN03_00465, BFN03_15200.
  3,4-Dihydroxy-9,10-secoandrosta-1,3,5(10)-triene-9,17-dione <=> 3-Hydroxy-5,9,17-trioxo-4,5:9,10-disecoandrosta-1(10),2-dien-4-oate. 3,4-Dihydroxy-9,10-secoandrosta-1,3,5(10)-triene-9,17-dione + Oxygen <=> 3-Hydroxy-5,9,17-trioxo-4,5:9,10-disecoandrosta-1(10),2-dien-4-oate (R04597, EC 1.13.11.25). Catalysed by 3,4-dihydroxy-9,10-secoandrosta-1,3,5(10)-triene-9,17-dione 4,5-dioxygenase: BFN03_15190.
  Links 3-Hydroxy-5,9,17-trioxo-4,5:9,10-disecoandrosta-1(10),2-dien-4-oate and 3-[(3aS,4S,7aS)-7a-Methyl-1,5-dioxo-octahydro-1H-inden-4-yl]propanoate. 3-Hydroxy-5,9,17-trioxo-4,5:9,10-disecoandrosta-1(10),2-dien-4-oate + H2O <=> 3-[(3aS,4S,7aS)-7a-Methyl-1,5-dioxo-octahydro-1H-inden-4-yl]propanoate + (2Z,4Z)-2-Hydroxyhexa-2,4-dienoate (R09883, EC 3.7.1.17). Catalysed by 4,5:9,10-diseco-3-hydroxy-5,9,17-trioxoandrosta-1(10),2-diene-4-oate hydrolase: BFN03_15195.
  3-[(3aS,4S,7aS)-7a-Methyl-1,5-dioxo-octahydro-1H-inden-4-yl]propanoate <=> 3-[(3aS,4S,7aS)-7a-Methyl-1,5-dioxo-octahydro-1H-inden-4-yl]propanoyl-CoA. ATP + 3-[(3aS,4S,7aS)-7a-Methyl-1,5-dioxo-octahydro-1H-inden-4-yl]propanoate + CoA <=> AMP + Diphosphate + 3-[(3aS,4S,7aS)-7a-Methyl-1,5-dioxo-octahydro-1H-inden-4-yl]propanoyl-CoA (R10769, EC 6.2.1.41). Catalysed by HIP---CoA ligase: BFN03_15060.
  (4R,7R)-4-Isopropenyl-7-methyl-2-oxo-oxepanone <=> (3R)-6-Hydroxy-3-isopropenyl-heptanoate. (4R,7R)-4-Isopropenyl-7-methyl-2-oxo-oxepanone + H2O <=> (3R)-6-Hydroxy-3-isopropenyl-heptanoate (R06390, EC 3.1.1.83). Catalysed by epsilon-lactone hydrolase: BFN03_02880.
  epsilon-Caprolactone <=> 6-Hydroxyhexanoic acid. epsilon-Caprolactone + H2O <=> 6-Hydroxyhexanoic acid (R03751, EC 3.1.1.83). Catalysed by epsilon-lactone hydrolase: BFN03_02880.
  N-Succinyl-LL-2,6-diaminoheptanedioate <=> LL-2,6-Diaminoheptanedioate. N-Succinyl-LL-2,6-diaminoheptanedioate + H2O <=> Succinate + LL-2,6-Diaminoheptanedioate (R02734, EC 3.5.1.18). Catalysed by succinyl-diaminopimelate desuccinylase: BFN03_02710.
  LL-2,6-Diaminoheptanedioate <=> meso-2,6-Diaminoheptanedioate (R02735, EC 5.1.1.7). Catalysed by diaminopimelate epimerase: BFN03_06250.
  meso-2,6-Diaminoheptanedioate <=> L-Lysine. meso-2,6-Diaminoheptanedioate <=> L-Lysine + CO2 (R00451, EC 4.1.1.20). Catalysed by diaminopimelate decarboxylase: BFN03_11260.
  D-Fructose <=> D-Fructose 1-phosphate. Protein N(pi)-phospho-L-histidine + D-Fructose <=> Protein histidine + D-Fructose 1-phosphate (R03232, EC 2.7.1.202). Catalysed by fructose PTS system EIIBC or EIIC component: BFN03_06275.
  2-Carboxy-2,5-dihydro-5-oxofuran-2-acetate <=> 3-Carboxy-cis,cis-muconate (R03307, EC 5.5.1.2). Catalysed by 3-carboxy-cis,cis-muconate cycloisomerase: BFN03_10685.
  2-Carboxy-2,5-dihydro-5-oxofuran-2-acetate <=> 2-Oxo-2,3-dihydrofuran-5-acetate. 2-Carboxy-2,5-dihydro-5-oxofuran-2-acetate <=> 2-Oxo-2,3-dihydrofuran-5-acetate + CO2 (R03470, EC 4.1.1.44). Catalysed by 4-carboxymuconolactone decarboxylase: BFN03_12115.
  D-Allose 6-phosphate <=> D-Allulose 6-phosphate (R09030, EC 5.3.1.6). Catalysed by ribose 5-phosphate isomerase B: BFN03_06900, BFN03_10750.
  3-Hydroxy-3-(4-methylpent-3-en-1-yl)glutaryl-CoA <=> 7-Methyl-3-oxo-6-octenoyl-CoA. 3-Hydroxy-3-(4-methylpent-3-en-1-yl)glutaryl-CoA <=> 7-Methyl-3-oxo-6-octenoyl-CoA + Acetate (R08090, EC 4.1.3.4). Catalysed by hydroxymethylglutaryl-CoA lyase: BFN03_14020.
  7-Methyl-3-oxo-6-octenoyl-CoA <=> 5-Methylhex-4-enoyl-CoA + Acetyl-CoA. 7-Methyl-3-oxo-6-octenoyl-CoA + CoA <=> 5-Methylhex-4-enoyl-CoA + Acetyl-CoA (R08091, EC 2.3.1.16). Catalysed by acetyl-CoA acyltransferase: BFN03_06585.
  (2E)-5-Methylhexa-2,4-dienoyl-CoA <=> 3-Hydroxy-5-methylhex-4-enoyl-CoA. (2E)-5-Methylhexa-2,4-dienoyl-CoA + H2O <=> 3-Hydroxy-5-methylhex-4-enoyl-CoA (R08093, EC 4.2.1.17). Catalysed by enoyl-CoA hydratase: BFN03_05195, BFN03_11435, BFN03_17005.
  5-Methyl-3-oxo-4-hexenoyl-CoA <=> 3-Methylcrotonyl-CoA. 5-Methyl-3-oxo-4-hexenoyl-CoA + CoA <=> 3-Methylcrotonyl-CoA + Acetyl-CoA (R08095, EC 2.3.1.16). Catalysed by acetyl-CoA acyltransferase: BFN03_06585.
  4-Hydroxyphenylglyoxylate <=> 4-Hydroxybenzaldehyde. 4-Hydroxyphenylglyoxylate <=> 4-Hydroxybenzaldehyde + CO2 (R02672, EC 4.1.1.7). Catalysed by benzoylformate decarboxylase: BFN03_08220.
  O-Phospho-L-serine <=> 3-Phosphonooxypyruvate. O-Phospho-L-serine + 2-Oxoglutarate <=> 3-Phosphonooxypyruvate + L-Glutamate (R04173, EC 2.6.1.52). Catalysed by phosphoserine aminotransferase: BFN03_13830.
  Protoanemonin <=> cis-Acetylacrylate. Protoanemonin + H2O <=> cis-Acetylacrylate (R05510, EC 3.1.1.45). Catalysed by carboxymethylenebutenolidase: BFN03_05680, BFN03_13565, BFN03_14440, BFN03_16805, BFN03_17655.
  2,3,4,5-Tetrahydrodipicolinate <=> N-Succinyl-2-L-amino-6-oxoheptanedioate. Succinyl-CoA + 2,3,4,5-Tetrahydrodipicolinate + H2O <=> CoA + N-Succinyl-2-L-amino-6-oxoheptanedioate (R04365, EC 2.3.1.117). Catalysed by 2,3,4,5-tetrahydropyridine-2,6-dicarboxylate N-succinyltransferase: BFN03_02705.
  N-Succinyl-LL-2,6-diaminoheptanedioate <=> N-Succinyl-2-L-amino-6-oxoheptanedioate. N-Succinyl-LL-2,6-diaminoheptanedioate + 2-Oxoglutarate <=> N-Succinyl-2-L-amino-6-oxoheptanedioate + L-Glutamate (R04475, EC 2.6.1.17). Catalysed by acetylornithine/N-succinyldiaminopimelate aminotransferase: BFN03_08845; N-succinyldiaminopimelate aminotransferase: BFN03_13965.
  cis-4-Carboxymethylenebut-2-en-4-olide <=> 2-Maleylacetate. cis-4-Carboxymethylenebut-2-en-4-olide + H2O <=> 2-Maleylacetate (R03893, EC 3.1.1.45). Catalysed by carboxymethylenebutenolidase: BFN03_05680, BFN03_13565, BFN03_14440, BFN03_16805, BFN03_17655.
  1,2-Dichloroethane <=> 2-Chloroethanol. 1,2-Dichloroethane + H2O <=> 2-Chloroethanol + Hydrochloric acid (R05284, EC 3.8.1.5). Catalysed by haloalkane dehalogenase: BFN03_00170, BFN03_01065, BFN03_16165.
  Chloroacetaldehyde <=> Chloroacetic acid. Chloroacetaldehyde + NAD+ + H2O <=> Chloroacetic acid + NADH + H+ (R05286, EC 1.2.1.3). Catalysed by aldehyde dehydrogenase (NAD+): BFN03_00735, BFN03_11920.
  Chloroacetic acid <=> Glycolate. Chloroacetic acid + H2O <=> Glycolate + Hydrochloric acid (R05287, EC 3.8.1.2). Catalysed by 2-haloacid dehalogenase: BFN03_18365, BFN03_19085.
  trans-1,3-Dichloropropene <=> trans-3-Chloro-2-propene-1-ol. trans-1,3-Dichloropropene + H2O <=> trans-3-Chloro-2-propene-1-ol + Hydrochloric acid (R05367, EC 3.8.1.5). Catalysed by haloalkane dehalogenase: BFN03_00170, BFN03_01065, BFN03_16165.
  trans-3-Chloro-2-propene-1-ol <=> trans-3-Chloroallyl aldehyde. trans-3-Chloro-2-propene-1-ol + NAD+ <=> trans-3-Chloroallyl aldehyde + NADH + H+ (R05233, EC 1.1.1.1). Catalysed by S-(hydroxymethyl)glutathione dehydrogenase / alcohol dehydrogenase: BFN03_10215; alcohol dehydrogenase, propanol-preferring: BFN03_13080.
  trans-3-Chloroallyl aldehyde <=> trans-3-Chloroacrylic acid. trans-3-Chloroallyl aldehyde + H2O <=> trans-3-Chloroacrylic acid + 2 H+ (R05237, EC 1.2.1.3). Catalysed by aldehyde dehydrogenase (NAD+): BFN03_00735, BFN03_11920.
  cis-1,3-Dichloropropene <=> cis-3-Chloro-2-propene-1-ol. cis-1,3-Dichloropropene + H2O <=> cis-3-Chloro-2-propene-1-ol + Hydrochloric acid (R05368, EC 3.8.1.5). Catalysed by haloalkane dehalogenase: BFN03_00170, BFN03_01065, BFN03_16165.
  cis-3-Chloro-2-propene-1-ol <=> cis-3-Chloroallyl aldehyde. cis-3-Chloro-2-propene-1-ol + NAD+ <=> cis-3-Chloroallyl aldehyde + NADH + H+ (R05234, EC 1.1.1.1). Catalysed by S-(hydroxymethyl)glutathione dehydrogenase / alcohol dehydrogenase: BFN03_10215; alcohol dehydrogenase, propanol-preferring: BFN03_13080.
  cis-3-Chloroallyl aldehyde <=> cis-3-Chloroacrylic acid. cis-3-Chloroallyl aldehyde + H2O <=> cis-3-Chloroacrylic acid + 2 H+ (R05238, EC 1.2.1.3). Catalysed by aldehyde dehydrogenase (NAD+): BFN03_00735, BFN03_11920.
  1,3,4,6-Tetrachloro-1,4-cyclohexadiene <=> 2,4,5-Trichloro-2,5-cyclohexadiene-1-ol. 1,3,4,6-Tetrachloro-1,4-cyclohexadiene + H2O <=> 2,4,5-Trichloro-2,5-cyclohexadiene-1-ol + Hydrochloric acid (R05369, EC 3.8.1.5). Catalysed by haloalkane dehalogenase: BFN03_00170, BFN03_01065, BFN03_16165.
  2,4,5-Trichloro-2,5-cyclohexadiene-1-ol <=> 2,5-Dichloro-2,5-cyclohexadiene-1,4-diol. 2,4,5-Trichloro-2,5-cyclohexadiene-1-ol + H2O <=> 2,5-Dichloro-2,5-cyclohexadiene-1,4-diol + Hydrochloric acid (R05370, EC 3.8.1.5). Catalysed by haloalkane dehalogenase: BFN03_00170, BFN03_01065, BFN03_16165.
  Phenylacetaldehyde <=> Phenylacetic acid. Phenylacetaldehyde + NAD+ + H2O <=> Phenylacetic acid + NADH + H+ (R02536, EC 1.2.1.5). Catalysed by aldehyde dehydrogenase (NAD(P)+): BFN03_11900.
  Phenylacetaldehyde <=> Phenylacetic acid. Phenylacetaldehyde + NADP+ + H2O <=> Phenylacetic acid + NADPH + H+ (R02537, EC 1.2.1.5). Catalysed by aldehyde dehydrogenase (NAD(P)+): BFN03_11900.
  Benzoylacetyl-CoA <=> Benzoyl-CoA. Benzoylacetyl-CoA + CoA <=> Benzoyl-CoA + Acetyl-CoA (R05506, EC 2.3.1.16). Catalysed by acetyl-CoA acyltransferase: BFN03_06585.
  Phenylpropanoate <=> cis-3-(Carboxy-ethyl)-3,5-cyclo-hexadiene-1,2-diol. Phenylpropanoate + Oxygen + NADH + H+ <=> cis-3-(Carboxy-ethyl)-3,5-cyclo-hexadiene-1,2-diol + NAD+ (R06782, EC 1.14.12.19). Catalysed by 3-phenylpropionate/trans-cinnamate dioxygenase ferredoxin reductase component: BFN03_10760, BFN03_15850; 3-phenylpropionate/trans-cinnamate dioxygenase ferredoxin component: BFN03_15840.
  Lactoyl-CoA <=> (S)-Lactate. Lactoyl-CoA + Acetate <=> (S)-Lactate + Acetyl-CoA (R05508, EC 2.8.3.1). Catalysed by propionate CoA-transferase: BFN03_07130.
  cis-2-Chloro-4-carboxymethylenebut-2-en-1,4-olide <=> 2-Chloromaleylacetate. cis-2-Chloro-4-carboxymethylenebut-2-en-1,4-olide + H2O <=> 2-Chloromaleylacetate (R05511, EC 3.1.1.45). Catalysed by carboxymethylenebutenolidase: BFN03_05680, BFN03_13565, BFN03_14440, BFN03_16805, BFN03_17655.
  trans-4-Carboxymethylenebut-2-en-4-olide <=> 2-Maleylacetate. trans-4-Carboxymethylenebut-2-en-4-olide + H2O <=> 2-Maleylacetate (R06838, EC 3.1.1.45). Catalysed by carboxymethylenebutenolidase: BFN03_05680, BFN03_13565, BFN03_14440, BFN03_16805, BFN03_17655.
  Urea-1-carboxylate <=> CO2. Urea-1-carboxylate + H2O <=> 2 CO2 + 2 Ammonia (R00005, EC 3.5.1.54). Catalysed by allophanate hydrolase: BFN03_13010.
  Biuret <=> Urea-1-carboxylate. Biuret + H2O <=> Urea-1-carboxylate + Ammonia (R05563, EC 3.5.1.84). Catalysed by biuret amidohydrolase: BFN03_18975.
  D-Mannonate <=> 2-Dehydro-3-deoxy-D-gluconate. D-Mannonate <=> 2-Dehydro-3-deoxy-D-gluconate + H2O (R05606, EC 4.2.1.8). Catalysed by mannonate dehydratase: BFN03_19300; mannonate dehydratase: BFN03_07605.
  (4S,7R)-4-Isopropenyl-7-methyl-2-oxo-oxepanone <=> (3S)-6-Hydroxy-3-isopropenyl-heptanoate. (4S,7R)-4-Isopropenyl-7-methyl-2-oxo-oxepanone + H2O <=> (3S)-6-Hydroxy-3-isopropenyl-heptanoate (R06392, EC 3.1.1.83). Catalysed by epsilon-lactone hydrolase: BFN03_02880.
  Limonene-1,2-epoxide <=> Limonene-1,2-diol. Limonene-1,2-epoxide + H2O <=> Limonene-1,2-diol (R05784, EC 3.3.2.8). Catalysed by limonene-1,2-epoxide hydrolase: BFN03_02220, BFN03_11385.
  2,5-Dichloro-carboxymethylenebut-2-en-4-olide <=> 2,5-Dichloro-4-oxohex-2-enedioate. 2,5-Dichloro-carboxymethylenebut-2-en-4-olide + H2O <=> 2,5-Dichloro-4-oxohex-2-enedioate (R06835, EC 3.1.1.45). Catalysed by carboxymethylenebutenolidase: BFN03_05680, BFN03_13565, BFN03_14440, BFN03_16805, BFN03_17655.
  1-Hydroxymethylnaphthalene <=> 1-Naphthaldehyde. 1-Hydroxymethylnaphthalene + NAD+ <=> 1-Naphthaldehyde + NADH + H+ (R06917, EC 1.1.1.1). Catalysed by S-(hydroxymethyl)glutathione dehydrogenase / alcohol dehydrogenase: BFN03_10215; alcohol dehydrogenase, propanol-preferring: BFN03_13080.
  (2-Naphthyl)methanol <=> 2-Naphthaldehyde. (2-Naphthyl)methanol + NAD+ <=> 2-Naphthaldehyde + NADH + H+ (R06927, EC 1.1.1.1). Catalysed by S-(hydroxymethyl)glutathione dehydrogenase / alcohol dehydrogenase: BFN03_10215; alcohol dehydrogenase, propanol-preferring: BFN03_13080.
  2-Phenylacetamide <=> Phenylacetic acid. 2-Phenylacetamide + H2O <=> Phenylacetic acid + Ammonia (R02540, EC 3.5.1.4). Catalysed by amidase: BFN03_03390, BFN03_10315, BFN03_17340.
  alpha-Oxo-benzeneacetic acid <=> Benzaldehyde. alpha-Oxo-benzeneacetic acid <=> Benzaldehyde + CO2 (R01764, EC 4.1.1.7). Catalysed by benzoylformate decarboxylase: BFN03_08220.
  beta-1,2,3,4,5,6-Hexachlorocyclohexane <=> beta-2,3,4,5,6-Pentachlorocyclohexanol. beta-1,2,3,4,5,6-Hexachlorocyclohexane + H2O <=> beta-2,3,4,5,6-Pentachlorocyclohexanol + Hydrochloric acid (R07669, EC 3.8.1.5). Catalysed by haloalkane dehalogenase: BFN03_00170, BFN03_01065, BFN03_16165.
  beta-2,3,4,5,6-Pentachlorocyclohexanol <=> beta-2,3,5,6-Tetrachloro-1,4-cyclohexanediol. beta-2,3,4,5,6-Pentachlorocyclohexanol + H2O <=> beta-2,3,5,6-Tetrachloro-1,4-cyclohexanediol + Hydrochloric acid (R07670, EC 3.8.1.5). Catalysed by haloalkane dehalogenase: BFN03_00170, BFN03_01065, BFN03_16165.
  Thiobenzamide <=> Thiobenzamide S-oxide. Thiobenzamide + Oxygen + NADPH + H+ <=> Thiobenzamide S-oxide + NADP+ + H2O (R07836, EC 1.14.13.-). Catalysed by monooxygenase: BFN03_02950, BFN03_19190.
  Thiobenzamide S-oxide <=> Thiobenzamide S,S-dioxide. Thiobenzamide S-oxide + NADPH + H+ + Oxygen <=> Thiobenzamide S,S-dioxide + NADP+ + H2O (R07837, EC 1.14.13.-). Catalysed by monooxygenase: BFN03_02950, BFN03_19190.
  Benzamide <=> Benzoate. Benzamide + H2O <=> Benzoate + Ammonia (R05590, EC 3.5.1.4). Catalysed by amidase: BFN03_03390, BFN03_10315, BFN03_17340.
  5-Fluoromuconolactone <=> 2-Maleylacetate. 5-Fluoromuconolactone + H2O <=> 2-Maleylacetate + Hydrofluoric acid (R08120, EC 3.1.1.45). Catalysed by carboxymethylenebutenolidase: BFN03_05680, BFN03_13565, BFN03_14440, BFN03_16805, BFN03_17655.
  4-Fluoromuconolactone <=> 2-Maleylacetate. 4-Fluoromuconolactone + H2O <=> 2-Maleylacetate + Hydrofluoric acid (R08121, EC 3.1.1.45). Catalysed by carboxymethylenebutenolidase: BFN03_05680, BFN03_13565, BFN03_14440, BFN03_16805, BFN03_17655.
  2,3,5-Trichlorodienelactone <=> 2,3,5-Trichloromaleylacetate. 2,3,5-Trichlorodienelactone + H2O <=> 2,3,5-Trichloromaleylacetate (R09136, EC 3.1.1.45). Catalysed by carboxymethylenebutenolidase: BFN03_05680, BFN03_13565, BFN03_14440, BFN03_16805, BFN03_17655.
  3-Chloro-2-methyldienelactone <=> 3-Chloro-2-methylmaleylacetate. 3-Chloro-2-methyldienelactone + H2O <=> 3-Chloro-2-methylmaleylacetate (R09220, EC 3.1.1.45). Catalysed by carboxymethylenebutenolidase: BFN03_05680, BFN03_13565, BFN03_14440, BFN03_16805, BFN03_17655.
  2-Chloro-5-methyl-cis-dienelactone <=> 2-Chloro-5-methylmaleylacetate. 2-Chloro-5-methyl-cis-dienelactone + H2O <=> 2-Chloro-5-methylmaleylacetate (R09222, EC 3.1.1.45). Catalysed by carboxymethylenebutenolidase: BFN03_05680, BFN03_13565, BFN03_14440, BFN03_16805, BFN03_17655.
  (4S)-Limonene-1,2-epoxide <=> (1R,2R,4S)-Limonene-1,2-diol. (4S)-Limonene-1,2-epoxide + H2O <=> (1R,2R,4S)-Limonene-1,2-diol (R09387, EC 3.3.2.8). Catalysed by limonene-1,2-epoxide hydrolase: BFN03_02220, BFN03_11385.
  1D-chiro-Inositol <=> 1-Keto-D-chiro-inositol. 1D-chiro-Inositol + NAD+ <=> 1-Keto-D-chiro-inositol + NADH + H+ (R09951, EC 1.1.1.369). Catalysed by myo-inositol 2-dehydrogenase / D-chiro-inositol 1-dehydrogenase: BFN03_04085.
  5alpha-Androstane-3,17-dione <=> Androstenedione. 5alpha-Androstane-3,17-dione + Acceptor <=> Androstenedione + Reduced acceptor (R01834, EC 1.3.99.5). Catalysed by 3-oxo-5alpha-steroid 4-dehydrogenase: BFN03_01840.
  5-Androstene-3,17-dione <=> Androstenedione (R09955, EC 5.3.3.1). Catalysed by steroid Delta-isomerase: BFN03_14720, BFN03_18225.
  3,24-Dioxocholest-4-en-26-oyl-CoA <=> 3-Oxochol-4-en-24-oyl-CoA. 3,24-Dioxocholest-4-en-26-oyl-CoA + CoA <=> 3-Oxochol-4-en-24-oyl-CoA + Propanoyl-CoA (R13467, EC 2.3.1.16). Catalysed by acetyl-CoA acyltransferase: BFN03_06585.
  3-Oxochol-4-en-24-oyl-CoA <=> 3-Oxochol-4,22-dien-24-oyl-CoA. 3-Oxochol-4-en-24-oyl-CoA + Acceptor <=> 3-Oxochol-4,22-dien-24-oyl-CoA + Reduced acceptor (R13468, EC 1.3.99.-). Catalysed by 3-oxochol-4-en-24-oyl-CoA dehydrogenase: BFN03_15375.
  3,22-Dioxochol-4-en-24-oyl-CoA <=> 3-Oxopregnene-20-carboxyl-CoA. 3,22-Dioxochol-4-en-24-oyl-CoA + CoA <=> 3-Oxopregnene-20-carboxyl-CoA + Acetyl-CoA (R13471, EC 2.3.1.16). Catalysed by acetyl-CoA acyltransferase: BFN03_06585.
  3-Oxo-4,17-pregnadiene-20-carboxyl-CoA <=> 17-Hydroxy-3-oxo-4-pregnene-20-carboxyl-CoA. 3-Oxo-4,17-pregnadiene-20-carboxyl-CoA + H2O <=> 17-Hydroxy-3-oxo-4-pregnene-20-carboxyl-CoA (R13473, EC 4.2.1.-). Catalysed by 3-oxo-4,17-pregnadiene-20-carboxyl-CoA hydratase alpha subunit: BFN03_15360; 3-oxo-4,17-pregnadiene-20-carboxyl-CoA hydratase beta subunit: BFN03_15355.
  17-Hydroxy-3-oxo-4-pregnene-20-carboxyl-CoA <=> Androstenedione. 17-Hydroxy-3-oxo-4-pregnene-20-carboxyl-CoA <=> Androstenedione + Propanoyl-CoA (R13474, EC 4.1.3.-). Catalysed by 17-hydroxy-3-oxo-4-pregnene-20-carboxyl-CoA lyase: BFN03_15350.
  3-[(3aS,4S,5R,7aS)-5-Hydroxy-7a-methyl-1-oxooctahydro-1H-inden-4-yl]-3-oxopropanoyl-CoA <=> (3aS,4S,5R,7aS)-5-Hydroxy-7a-methyl-1-oxooctahydro-1H-indene-4-carboxyl-CoA + Acetyl-CoA. 3-[(3aS,4S,5R,7aS)-5-Hydroxy-7a-methyl-1-oxooctahydro-1H-inden-4-yl]-3-oxopropanoyl-CoA + CoA <=> (3aS,4S,5R,7aS)-5-Hydroxy-7a-methyl-1-oxooctahydro-1H-indene-4-carboxyl-CoA + Acetyl-CoA (R13479, EC 2.3.1.16). Catalysed by acetyl-CoA acyltransferase: BFN03_06585.
  9-Carboxy-6-methyl-3,7-dioxononanoyl-CoA <=> 7-Carboxy-4-methyl-5-oxoheptanoyl-CoA. 9-Carboxy-6-methyl-3,7-dioxononanoyl-CoA + CoA <=> 7-Carboxy-4-methyl-5-oxoheptanoyl-CoA + Acetyl-CoA (R13483, EC 2.3.1.16). Catalysed by acetyl-CoA acyltransferase: BFN03_06585.
  Guanidine <=> Carboxyguanidine. ATP + Guanidine + HCO3- <=> ADP + Orthophosphate + Carboxyguanidine (R13626, EC 6.3.4.26). Catalysed by urea/guanidine carboxylase: BFN03_13005.

Other genes on the map
  BFN03_15370: acyl-CoA dehydrogenase [K22821; EC 1.3.99.-]
  BFN03_15365: acyl-CoA dehydrogenase [K22822; EC 1.3.99.-]

Modules complete in this genome
  Pentose phosphate pathway (Pentose phosphate cycle) (M00004)
  Pentose phosphate pathway, oxidative phase, glucose-6P => ribulose-5P (M00006)
  Pentose phosphate pathway, non-oxidative phase, fructose-6P => ribose-5P (M00007)
  Assimilatory sulfate reduction, sulfate => H2S (M00176)
  Dissimilatory nitrate reduction, nitrate => ammonia (M00530)
  Phosphate acetyltransferase-acetate kinase pathway, acetyl-CoA => acetate (M00579)

Related pathways
  Glycolysis / Gluconeogenesis; Citrate cycle (TCA cycle); Pentose phosphate pathway; Fructose and mannose metabolism; Purine metabolism; Glycine, serine and threonine metabolism; Lysine biosynthesis; Lysine degradation; Tyrosine metabolism; Phenylalanine metabolism; Chlorocyclohexane and chlorobenzene degradation; Benzoate degradation; Fluorobenzoate degradation; Inositol phosphate metabolism; Pyruvate metabolism; Dioxin degradation; Xylene degradation; Toluene degradation; Chloroalkane and chloroalkene degradation; Naphthalene degradation; Aminobenzoate degradation; Glyoxylate and dicarboxylate metabolism; Styrene degradation; Methane metabolism; Carbon fixation by Calvin cycle; Other carbon fixation pathways; Vitamin B6 metabolism; Nicotinate and nicotinamide metabolism; Atrazine degradation; Limonene degradation; Pinene, camphor and geraniol degradation; Nitrogen metabolism; Sulfur metabolism; Caprolactam degradation; Steroid degradation
